Steroid degradation in Legionella longbeachae
Subsystem of 450.90 (emmamglass/PATHGENN), a genome-scale metabolic model of Legionella longbeachae. It holds 3 reactions and 2 genes.
The model file names no subsystems; reactions are grouped by the subsystem or pathway that their identifiers have in BiGG, VMH, KEGG or MetaCyc, so a group may be only a fragment of its pathway.
Gene identifiers with a prefix, such as lcj:NCTC11976_00397, appear to be sequence matches in KEGG and can belong to other species.

reaction | equation | compartment | EC | gene rule | PMID
rxn16803_c: epiandrosterone:NAD+ oxidoreductase | Epiandrosterone + NAD ⇌ Androstanedione + NADH + H+ | cytosol | 1.1.1.51 | lcj:NCTC11976_00397 | -
rxn16804_c: Dehydroepiandrosterone:Nad+ Oxidoreductase | NAD + DHA ⇌ 5-Androstene-3,17-dione + NADH + H+ | cytosol | 1.1.1.145, 1.1.1.51 | lcj:NCTC11976_00397 | -
rxn16758_c: Cholesterol:Nad+ 3-Oxidoreductase | NAD + Cholesterol ⇌ Cholestenone + NADH + H+ | cytosol | 1.1.1.145, 5.3.3.1 | kbs:EPA93_33540 | -

Genes: lcj:NCTC11976_00397, kbs:EPA93_33540